Pathway: Biosynthesis of siderophore group nonribosomal peptides - Yersinia pestis PBM19
KEGG pathway ypw01053
Organism: Yersinia pestis PBM19 (Prokaryotes > Bacteria > Enterobacteria > Yersinia)
Genes are placed on KEGG's reference pathway by orthology. The organism may not use every step.
Class: Metabolism > Metabolism of terpenoids and polyketides

[Reactions]
  Chorismate <=> Isochorismate (R01717, EC 5.4.4.2). Catalysed by menaquinone-specific isochorismate synthase: menF (CH59_64).
  2,3-Dihydroxybenzoate => Enterochelin. 6 ATP + 3 2,3-Dihydroxybenzoate + 3 L-Serine <=> Enterochelin + 6 AMP + 6 Diphosphate (R07644, EC 6.3.2.14). Catalysed by enterobactin synthetase component D / holo-[acyl-carrier protein] synthase: CH59_267.
  Isochorismate => Salicylate. Isochorismate <=> Salicylate + Pyruvate (R06602, EC 4.2.99.21). Catalysed by salicylate synthetase: CH59_3710.

[Other genes on the map]
  CH59_1087: amino acid adenylation domain protein [K12240; EC 6.2.1.69]
  CH59_1089: thiazolinyl imide reductase family protein [K12241]
  CH59_3701: AMP-binding enzyme family protein [K04783; EC 6.3.2.-]
  CH59_3705: amino acid adenylation domain protein [K04784]
  CH59_3703: thiazolinyl imide reductase family protein [K04785]
  CH59_3704: methyltransferase domain protein [K04786]
